One subsystem of SRR9220658.asm1 (Gibbons-Lab/2021_microbiome_course_data), a genome-scale metabolic model of an organism or community that the file does not name: 10 reactions and 1 gene.
The model file names no subsystems; reactions are grouped by the subsystem or pathway that their identifiers have in BiGG, VMH, KEGG or MetaCyc, so a group may be only a fragment of its pathway.

reaction | equation | compartment | EC | gene rule | PMID
Toluene monooxygenase  pWW0 | H+ + NADH + O2 + P-methyltoluene => 4-methylbenzyl alcohol + H2O + NAD+ | cytosol | 1.14.13.- | - | -
Benzyl alcohol dehydrogenase | 4-methylbenzyl alcohol + NAD+ => P-methylbenzaldehyde + H+ + NADH | cytosol | 1.1.1.21, 1.1.1.90 | - | -
Benzaldehyde dehydrogenase | P-methylbenzaldehyde + H2O + NAD+ => 2 H+ + NADH + P-toluate | cytosol | 1.2.1.28, 1.2.1.3, 1.2.1.7 | - | -
Benzoate 1 2 dioxygenase | H+ + NADH + O2 + P-toluate => Cis-1,2-Dihydroxy-4-methylcyclohexa-3,5-diene-1-carboxylate + NAD+ | cytosol | 1.14.12.-, 1.14.12.10 | - | -
1 2 dihydrodihydroxybenzoate dehydrogenase | Cis-1,2-Dihydroxy-4-methylcyclohexa-3,5-diene-1-carboxylate + NAD+ => 4-Methylcatechol + CO2 + NADH | cytosol | 1.3.1.67 | - | -
Catechol 2 3 dioxygenase | 4-Methylcatechol + O2 => H+ + 2-Hydroxy-5-methyl-cis,cis-muconic semialdehyde | cytosol | 1.13.11.2 | - | -
2 hydroxymuconic semi aldehyde  p xylene | H2O + 2-Hydroxy-5-methyl-cis,cis-muconic semialdehyde => 2-Hydroxy-cis-hex-2,4-dienoate + Formate + H+ | cytosol | 3.7.1.9 | - | -
2 oxopent 4 enoate hydratase p xylene | 2-Hydroxy-cis-hex-2,4-dienoate + H2O => 4-Hydroxy-2-oxohexanoic acid | cytosol | 4.2.1.132, 4.2.1.80 | - | -
4-hydroxy-2-oxopentanoate aldolase(p-xylene) | 4-Hydroxy-2-oxohexanoic acid => Propanal + Pyruvate | cytosol | 4.1.2.n4, 4.1.3.39, 4.1.3.43 | k141_203_135 | -
Toluene monooxygenase  pWW0 | H+ + NADH + O2 + Toluene => Benzyl alcohol + H2O + NAD+ | cytosol | 1.14.13, 1.14.13. | - | -

Subsystem: Aromatic Compounds Degradation, Toluene Pathway